One subsystem of SRR9275122.asm1 (Gibbons-Lab/2021_microbiome_course_data), a genome-scale metabolic model of an organism or community that the file does not name: 5 reactions and 4 genes.
The model file names no subsystems; reactions are grouped by the subsystem or pathway that their identifiers have in BiGG, VMH, KEGG or MetaCyc, so a group may be only a fragment of its pathway.

1. Galactose-6-phosphate isomerase
   D-Galactose 6-phosphate <-> D-Tagatose 6-phosphate  (cytosol)

2. CT6PT
   CTP + D-Tagatose 6-phosphate -> CDP + H+ + D-Tagatose 1,6-biphosphate  (cytosol)
   Genes: k141_404_12

3. UT6PT
   D-Tagatose 6-phosphate + UTP -> H+ + D-Tagatose 1,6-biphosphate + UDP  (cytosol)
   Genes: k141_404_12

4. Aldose 1-epimerase (galactose), EC 5.1.3.3
   Beta D-Galactose -> D-Galactose  (cytosol)
   Genes: k141_341_3 or k141_88_27

5. Raffinose galactohydrolase, EC 3.2.1.22
   H2O + Raffinose -> D-Galactose + Sucrose  (cytosol)
   Genes: k141_38_4

Subsystem: Galactose metabolism